# Cardiolipin Biosynthesis CL(20:4(5Z,8Z,11Z,14Z)/14:0/22:6(4Z,7Z,10Z,13Z,16Z,19Z)/20:4(5Z,8Z,11Z,14Z)) (SMP0672658)

Organism: Rattus norvegicus
Category: Metabolite Pathway / Metabolic

## Summary
Cardiolipin (CL) is an important component of the inner mitochondrial membrane where it constitutes about 20% of the total lipid composition. It is essential for the optimal function of numerous enzymes that are involved in mitochondrial energy metabolism (Wikipedia). Cardiolipin biosynthesis occurs mainly in the mitochondria, but there also exists an alternative synthesis route for CDP-diacylglycerol that takes place in the endoplasmic reticulum. This second route may supplement this pathway. All membrane-localized enzymes are coloured dark green in the image. First, dihydroxyacetone phosphate (or glycerone phosphate) from glycolysis is used by the cytosolic enzyme glycerol-3-phosphate dehydrogenase [NAD(+)] to synthesize sn-glycerol 3-phosphate. Second, the mitochondrial outer membrane enzyme glycerol-3-phosphate acyltransferase esterifies an acyl-group to the sn-1 position of sn-glycerol 3-phosphate to form 1-acyl-sn-glycerol 3-phosphate (lysophosphatidic acid or LPA). Third, the enzyme 1-acyl-sn-glycerol-3-phosphate acyltransferase converts LPA into phosphatidic acid (PA or 1,2-diacyl-sn-glycerol 3-phosphate) by esterifying an acyl-group to the sn-2 position of the glycerol backbone. PA is then transferred to the inner mitochondrial membrane to continue cardiolipin synthesis. Fourth, magnesium-dependent phosphatidate cytidylyltransferase catalyzes the conversion of PA into CDP-diacylglycerol. Fifth, CDP-diacylglycerol--glycerol-3-phosphate 3-phosphatidyltransferase synthesizes phosphatidylglycerophosphate (PGP). Sixth, phosphatidylglycerophosphatase and protein-tyrosine phosphatase dephosphorylates PGP to form phosphatidylglycerol (PG). Last, cardiolipin synthase catalyzes the synthesis of cardiolipin by transferring a phosphatidyl group from a second CDP-diacylglycerol to PG. It requires a divalent metal cation cofactor.

## References
PMID 15057822, PMID 22673903, PMID 15489334, PMID 15632090